One subsystem of Leptothrix_0 (cgj-tang/MAMBO_MCMC_run), a genome-scale metabolic model of an organism or community that the file does not name: 6 reactions and 4 genes.
The model file names no subsystems; reactions are grouped by the subsystem or pathway that their identifiers have in BiGG, VMH, KEGG or MetaCyc, so a group may be only a fragment of its pathway.

1. 5-carboxymethyl-2-hydroxymuconic-semialdehyde:NAD+ oxidoreductase, EC 1.1.1.312, 1.2.1.45, 1.2.1.60
   H2O + NAD + 5-Carboxymethyl-2-hydroxymuconic semialdehyde → NADH + 2 H+ + 5-Carboxymethyl-2-hydroxymuconate  (cytosol_0)
   Genes: kb|g.1257.peg.2980

2. 3-Hydroxyphenylacetate,NADH:oxygen oxidoreductase (3-hydroxylating), EC 1.14.13.3, 1.14.14.9
   NADH + O2 + H+ + 3-Hydroxyphenylacetate → H2O + NAD + Homoprotocatechuate  (cytosol_0)
   Genes: kb|g.1257.peg.2489

3. rxn01203, EC 4.1.2.-
   2,4-Dihydroxyhept-2-enedioate → Pyruvate + 4-Oxobutanoate  (cytosol_0)
   Genes: kb|g.1257.peg.142

4. 4-hydroxyphenylacetate,NADH:oxygen oxidoreductase (3-hydroxylating), EC 1.14.13.3, 1.14.14.9
   NADH + O2 + H+ + 4-Hydroxyphenylacetate → H2O + NAD + Homoprotocatechuate  (cytosol_0)
   Genes: kb|g.1257.peg.2489

5. 5-Oxopent-3-ene-1,2,5-tricarboxylate carboxy-lyase, EC 4.1.1.68
   H+ + 5-Carboxy-2-oxohept-3-enedioate → CO2 + 2-Hydroxyhepta-2,4-dienedioate  (cytosol_0)
   Genes: kb|g.1257.peg.1194

6. rxn02885, EC 5.3.2.M1, 5.3.3.-
   2-Hydroxyhepta-2,4-dienedioate → 2-Oxohept-3-enedioate  (cytosol_0)
   Genes: kb|g.1257.peg.1194

Genes: kb|g.1257.peg.2980, kb|g.1257.peg.2489, kb|g.1257.peg.142, kb|g.1257.peg.1194

Subsystem: Tyrosine metabolism